One subsystem of Lactobacillus paracasei strain RI-194 (Tjmoutinho/Lactobacillus), a genome-scale metabolic model of Lacticaseibacillus paracasei: 10 reactions and 9 genes.
The model file names no subsystems; reactions are grouped by the subsystem or pathway that their identifiers have in BiGG, VMH, KEGG or MetaCyc, so a group may be only a fragment of its pathway.

1. sn-Glycero-3-phosphocholine glycerophosphohydrolase, EC 3.1.4.2, 3.1.4.46
   H2O + Glycerophosphocholine → H+ + Glycerol-3-phosphate + Choline  (cytosol)
   Genes: 1597__SBML_DOTkSBML_DOT__peg_._1038 or 1597__SBML_DOTkSBML_DOT__peg_._126 or 1597__SBML_DOTkSBML_DOT__peg_._3061

2. sn-Glycerol-3-phosphate:NADP+ 2-oxidoreductase, EC 1.1.1.94
   NADP + Glycerol-3-phosphate ⇌ NADPH + H+ + Glycerone-phosphate  (cytosol)
   Genes: 1597__SBML_DOTkSBML_DOT__peg_._1839 or 1597__SBML_DOTkSBML_DOT__peg_._1839

3. sn-Glycerol-3-phosphate:NAD+ 2-oxidoreductase, EC 1.1.1.8, 1.1.1.94
   NAD + Glycerol-3-phosphate ⇌ NADH + H+ + Glycerone-phosphate  (cytosol)
   Genes: 1597__SBML_DOTkSBML_DOT__peg_._1839 or 1597__SBML_DOTkSBML_DOT__peg_._1839

4. Acyl-CoA:glycerone-phosphate O-acyltransferase, EC 2.3.1.42
   Glycerone-phosphate + Acyl-CoA ⇌ CoA + Acylglycerone phosphate  (cytosol)
   Genes: 1597__SBML_DOTkSBML_DOT__peg_._876

5. sn-Glycerol-3-phosphate:(acceptor) 2-oxidoreductase, EC 1.1.5.3, 1.1.99.5
   FAD + H+ + Glycerol-3-phosphate ⇌ Glycerone-phosphate + FADH2  (cytosol)
   Genes: 1597__SBML_DOTkSBML_DOT__peg_._2448

6. sn-Glycero-3-phosphoethanolamine glycerophosphohydrolase, EC 3.1.4.2, 3.1.4.46
   H2O + Glycerophosphoethanolamine ⇌ H+ + Glycerol-3-phosphate + Aminoethanol  (cytosol)
   Genes: 1597__SBML_DOTkSBML_DOT__peg_._1038 or 1597__SBML_DOTkSBML_DOT__peg_._126 or 1597__SBML_DOTkSBML_DOT__peg_._3061

7. CTP:sn-glycerol-3-phosphate cytidylyltransferase, EC 2.7.7.39
   CTP + Glycerol-3-phosphate → PPi + CDPglycerol  (cytosol)

8. ethanolamine ammonia-lyase (acetaldehyde-forming), EC 4.3.1.7
   Aminoethanol ⇌ NH3 + Acetaldehyde  (cytosol)
   Genes: 1597__SBML_DOTkSBML_DOT__peg_._2222

9. ATP:choline phosphotransferase, EC 2.7.1.32
   ATP + Choline ⇌ ADP + H+ + Phosphocholine  (cytosol)
   Genes: 1597__SBML_DOTkSBML_DOT__peg_._2581

10. CTP:ethanolamine-phosphate cytidylyltransferase, EC 2.7.7.14
   CTP + Phosphoethanolamine ⇌ PPi + CDPethanolamine  (cytosol)
   Genes: 1597__SBML_DOTkSBML_DOT__peg_._79

Genes: 1597__SBML_DOTkSBML_DOT__peg_._2222, 1597__SBML_DOTkSBML_DOT__peg_._1839, 1597__SBML_DOTkSBML_DOT__peg_._1038, 1597__SBML_DOTkSBML_DOT__peg_._126, 1597__SBML_DOTkSBML_DOT__peg_._3061, 1597__SBML_DOTkSBML_DOT__peg_._79, 1597__SBML_DOTkSBML_DOT__peg_._2581, 1597__SBML_DOTkSBML_DOT__peg_._876, 1597__SBML_DOTkSBML_DOT__peg_._2448

Subsystem: Glycerophospholipid metabolism